1241616.6 (emmamglass/PATHGENN): Starch and sucrose metabolism
Organism: Staphylococcus aureus subsp. aureus DSM 20231
13 reactions and 16 genes.
The model file names no subsystems; reactions are grouped by the subsystem or pathway that their identifiers have in BiGG, VMH, KEGG or MetaCyc, so a group may be only a fragment of its pathway.
The model names genes by KEGG entries, such as sac:SACOL1457. These are probably homologs, not this organism's own genes.

1. rxn11965 (rxn11965_c), EC 2.7.1.69
   TRHL + Protein N-pros-phosphohistidine <-> Trehalose 6-phosphate + Protein histidine  (cytosol)
   Genes: sac:SACOL1457 or vhl:BME96_14850 or sac:SACOL0516

2. Alpha,Alpha-Trehalose-6-Phosphate Phosphoglucohydrolase (rxn15073_c), EC 3.2.1.122
   H2O + Trehalose 6-phosphate <-> ALPHA-D-GLUCOSE + 6-O-phosphonato-alpha-D-glucopyranose  (cytosol)
   Genes: sac:SACOL0517

3. maltose glucohydrolase (rxn32595_c), EC 3.2.1.20
   H2O + Maltose <-> 2 ALPHA-D-GLUCOSE  (cytosol)
   Genes: dco:SAMEA4475696_1400 or sac:SACOL1551

4. R06088 (rxn28256_c), EC 3.2.1.20, 3.2.1.26, 3.2.1.48
   H2O + Sucrose <-> ALPHA-D-GLUCOSE + FRUCTOSE  (cytosol)
   Genes: dco:SAMEA4475696_1400 or sax:USA300HOU_2038 or sac:SACOL1551

5. Hexokinase (rxn38344_c), EC 2.7.1.1, 2.7.1.4
   FRUCTOSE + ATP <-> ADP + H+ + 6-O-phosphonato-beta-D-fructofuranose  (cytosol)
   Genes: sau:SA1845

6. Protein-N(pai)-phosphohistidine:sugar N(pai)-phosphotransferase (rxn15449_c), EC 2.7.1.69
   Maltose + Protein N-pros-phosphohistidine <-> maltose-6-phosphate + Protein histidine  (cytosol)
   Genes: sac:SACOL1457 or sax:USA300HOU_2303 or vhl:BME96_14850 or sam:MW0218

7. R06212 (rxn15604_c), EC 2.7.1.69
   Sucrose + Protein N-pros-phosphohistidine <-> 6-Phosphosucrose + Protein histidine  (cytosol)
   Genes: sau:SA0186 or sam:MW2299

8. Sucrose-Phosphatase (rxn31919_c), EC 3.1.3.24
   H2O + 6-Phosphosucrose -> Phosphate + Sucrose  (cytosol)
   Genes: pdg:BCM40_13665

9. Beta-Fructofuranosidase (rxn30018_c), EC 3.2.1.26
   H2O + 6-Phosphosucrose <-> D-glucose-6-phosphate + D-Fructose  (cytosol)
   Genes: sax:USA300HOU_2038

10. beta-D-Glucose 1-phosphate 1,6-phosphomutase (rxn01967_c), EC 5.4.2.6
   beta-D-Glucose 1-phosphate <-> beta-D-Glucose 6-phosphate  (cytosol)
   Genes: fse:DI487_13995

11. D-Glucoside glucohydrolase (rxn06403_c), EC 3.2.1.21
   D-Glucoside + H2O <-> ROH + D-Glucose  (cytosol)
   Genes: mfol:DXT68_14260

12. Cellobiose Glucohydrolase (rxn33580_c), EC 3.2.1.21
   CELB + H2O <-> 2 beta-D-Glucose  (cytosol)
   Genes: mfol:DXT68_14260

13. UDP glucuronic epimerase (rxn38824_c), EC 5.1.3.6
   UDPglucuronate <-> UDPgalacturonate  (cytosol)
   Genes: deo:CAY53_10930

Genes: sac:SACOL1457, vhl:BME96_14850, sac:SACOL0516, sax:USA300HOU_2303, sam:MW0218, fse:DI487_13995, sau:SA1845, sau:SA0186, sam:MW2299, dco:SAMEA4475696_1400, sac:SACOL1551, sax:USA300HOU_2038, mfol:DXT68_14260, pdg:BCM40_13665, deo:CAY53_10930, sac:SACOL0517